P2_F9 (Mvgnu/glyclact): ATP-driven transport
Organism: an organism or community that the file does not name
11 reactions and 16 genes.
The model file names no subsystems; reactions are grouped by the subsystem or pathway that their identifiers have in BiGG, VMH, KEGG or MetaCyc, so a group may be only a fragment of its pathway.

1. L-arginine transport via ABC system (ARGabc), EC 3.6.3.21
   L-Arginine [extracellular space] + ATP [cytosol] + H2O [cytosol] -> ADP [cytosol] + L-Arginine [cytosol] + H+ [cytosol] + Phosphate [cytosol]
   Genes: MMFFGEPD_00220 or MMFFGEPD_01969 or MMFFGEPD_04195 or MMFFGEPD_04197 or (MMFFGEPD_00218 and MMFFGEPD_00219 and MMFFGEPD_00220)

2. L-asparagine transport via ABC system (ASNabc)
   L-Asparagine [extracellular space] + ATP [cytosol] + H2O [cytosol] -> ADP [cytosol] + L-Asparagine [cytosol] + H+ [cytosol] + Phosphate [cytosol]
   Genes: MMFFGEPD_00220 or MMFFGEPD_01969 or MMFFGEPD_04197

3. Glycine transport via ABC system (GLYabc)
   ATP [cytosol] + Glycine [extracellular space] + H2O [cytosol] -> ADP [cytosol] + Glycine [cytosol] + H+ [cytosol] + Phosphate [cytosol]
   Genes: MMFFGEPD_00220 or MMFFGEPD_01969 or MMFFGEPD_04197

4. L-lysine transport via ABC system (LYSabc), EC 3.6.3.21
   ATP [cytosol] + H2O [cytosol] + L-Lysine [extracellular space] -> ADP [cytosol] + H+ [cytosol] + L-Lysine [cytosol] + Phosphate [cytosol]
   Genes: MMFFGEPD_00220 or MMFFGEPD_01969 or MMFFGEPD_04197

5. NAabc
   ATP [cytosol] + H2O [cytosol] + Sodium [extracellular space] -> ADP [cytosol] + H+ [cytosol] + Sodium [cytosol] + Phosphate [cytosol]
   Genes: MMFFGEPD_00999 or MMFFGEPD_01255

6. NO3abc
   ATP [cytosol] + H2O [cytosol] + Nitrate [extracellular space] -> ADP [cytosol] + H+ [cytosol] + Nitrate [cytosol] + Phosphate [cytosol]
   Genes: MMFFGEPD_05514 or MMFFGEPD_05515 or (MMFFGEPD_04170 and MMFFGEPD_04171 and MMFFGEPD_04384)

7. PHEabc
   ATP [cytosol] + H2O [cytosol] + L-Phenylalanine [extracellular space] -> ADP [cytosol] + H+ [cytosol] + L-Phenylalanine [cytosol] + Phosphate [cytosol]
   Genes: MMFFGEPD_00220 or MMFFGEPD_01969 or MMFFGEPD_04197

8. L-serine transport via ABC system (SERabc)
   ATP [cytosol] + H2O [cytosol] + L-Serine [extracellular space] -> ADP [cytosol] + H+ [cytosol] + Phosphate [cytosol] + L-Serine [cytosol]
   Genes: MMFFGEPD_00220 or MMFFGEPD_01969 or MMFFGEPD_04197

9. L-threonine transport via ABC system (THRabc)
   ATP [cytosol] + H2O [cytosol] + L-Threonine [extracellular space] -> ADP [cytosol] + H+ [cytosol] + Phosphate [cytosol] + L-Threonine [cytosol]
   Genes: MMFFGEPD_00220 or MMFFGEPD_01969 or MMFFGEPD_04197 or (MMFFGEPD_00881 and MMFFGEPD_00882 and MMFFGEPD_00883)

10. TRPabc
   ATP [cytosol] + H2O [cytosol] + L-Tryptophan [extracellular space] -> ADP [cytosol] + H+ [cytosol] + Phosphate [cytosol] + L-Tryptophan [cytosol]
   Genes: MMFFGEPD_00220 or MMFFGEPD_01969 or MMFFGEPD_04197

11. TYRabc
   ATP [cytosol] + H2O [cytosol] + L-Tyrosine [extracellular space] -> ADP [cytosol] + H+ [cytosol] + Phosphate [cytosol] + L-Tyrosine [cytosol]
   Genes: MMFFGEPD_00220 or MMFFGEPD_01969 or MMFFGEPD_04197